A KEGG organism pathway
Organism: Pseudomonas putida NBRC 14164 (Prokaryotes > Bacteria > other Gammaproteobacteria > Pseudomonas) (part 3 of 3)
Derived from the reference map by orthology, which does not show that the pathway is active here.

## Further reactions
- S-Adenosylmethioninamine + Putrescine <=> Spermidine. S-Adenosylmethioninamine + Putrescine <=> 5'-Methylthioadenosine + Spermidine (R01920, EC 2.5.1.16). Catalysed by spermidine synthase: PP4_05960, PP4_30960.
- L-Ornithine <=> L-Proline. L-Ornithine <=> L-Proline + Ammonia (R00671, EC 4.3.1.12). Catalysed by ornithine cyclodeaminase: PP4_23000.
- sn-Glycerol 3-phosphate <=> Glycerone phosphate. sn-Glycerol 3-phosphate + NAD+ <=> Glycerone phosphate + NADH + H+ (R00842, EC 1.1.1.94). Catalysed by glycerol-3-phosphate dehydrogenase (NAD(P)+): gpsA (PP4_15880).
- sn-Glycerol 3-phosphate <=> Glycerone phosphate. sn-Glycerol 3-phosphate + NADP+ <=> Glycerone phosphate + NADPH + H+ (R00844, EC 1.1.1.94). Catalysed by glycerol-3-phosphate dehydrogenase (NAD(P)+): gpsA.
- sn-Glycerol 3-phosphate <=> Glycerone phosphate. sn-Glycerol 3-phosphate + FAD <=> Glycerone phosphate + FADH2 (R00848, EC 1.1.5.3). Catalysed by glycerol-3-phosphate dehydrogenase: glpD (PP4_10160).
- sn-Glycerol 3-phosphate <=> 1-Acyl-sn-glycerol 3-phosphate. sn-Glycerol 3-phosphate + Acyl-CoA <=> 1-Acyl-sn-glycerol 3-phosphate + CoA (R00851, EC 2.3.1.15). Catalysed by glycerol-3-phosphate O-acyltransferase: plsB (PP4_41920).
- sn-Glycerol 3-phosphate <=> 1-Acyl-sn-glycerol 3-phosphate. Acyl phosphate + sn-Glycerol 3-phosphate <=> 1-Acyl-sn-glycerol 3-phosphate + Orthophosphate (R12241, EC 2.3.1.275). Catalysed by acyl phosphate:glycerol-3-phosphate acyltransferase: plsY (PP4_04240).
- D-Ribulose 5-phosphate <=> D-Xylulose 5-phosphate (R01529, EC 5.1.3.1). Catalysed by ribulose-phosphate 3-epimerase: rpe (PP4_04480).
- 2-Polyprenyl-6-methoxyphenol <=> 2-Polyprenyl-6-methoxy-1,4-benzoquinone. 2-Polyprenyl-6-methoxyphenol + Oxygen <=> 2-Polyprenyl-6-methoxy-1,4-benzoquinone + H2O (R08773, EC 1.14.13.-). Catalysed by 2-octaprenyl-6-methoxyphenol hydroxylase: ubiH.
- 2-Polyprenyl-6-methoxy-1,4-benzoquinone <=> 2-Polyprenyl-3-methyl-6-methoxy-1,4-benzoquinone. 2-Polyprenyl-6-methoxy-1,4-benzoquinone + S-Adenosyl-L-methionine <=> 2-Polyprenyl-3-methyl-6-methoxy-1,4-benzoquinone + S-Adenosyl-L-homocysteine (R08774). Catalysed by demethylmenaquinone methyltransferase / 2-methoxy-6-polyprenyl-1,4-benzoquinol methylase: ubiE.
- 2-Polyprenyl-3-methyl-6-methoxy-1,4-benzoquinone <=> 2-Polyprenyl-3-methyl-5-hydroxy-6-methoxy-1,4-benzoquinone. 2-Polyprenyl-3-methyl-6-methoxy-1,4-benzoquinone + Reduced acceptor + Oxygen <=> 2-Polyprenyl-3-methyl-5-hydroxy-6-methoxy-1,4-benzoquinone + Acceptor + H2O (R08775, EC 1.14.13.-). Catalysed by 3-demethoxyubiquinol 3-hydroxylase: coq7.
- D-Fructose 1,6-bisphosphate <=> Glycerone phosphate + D-Glyceraldehyde 3-phosphate (R01068, EC 4.1.2.13). Catalysed by fructose-bisphosphate aldolase, class II: fda (PP4_50250).
- D-Glyceraldehyde 3-phosphate <=> Glycerone phosphate (R01015, EC 5.3.1.1). Catalysed by triosephosphate isomerase (TIM): tpiA (PP4_46960).
- D-Glyceraldehyde 3-phosphate <=> 3-Phospho-D-glyceroyl phosphate. D-Glyceraldehyde 3-phosphate + Orthophosphate + NAD+ <=> 3-Phospho-D-glyceroyl phosphate + NADH + H+ (R01061, EC 1.2.1.12). Catalysed by glyceraldehyde 3-phosphate dehydrogenase (phosphorylating): PP4_37000, gap (PP4_43070).
- D-Glyceraldehyde 3-phosphate + D-Fructose 6-phosphate <=> D-Erythrose 4-phosphate + D-Xylulose 5-phosphate. D-Fructose 6-phosphate + D-Glyceraldehyde 3-phosphate <=> D-Erythrose 4-phosphate + D-Xylulose 5-phosphate (R01067, EC 2.2.1.1). Catalysed by transketolase: tktA (PP4_50300).
- D-Glyceraldehyde 3-phosphate + Sedoheptulose 7-phosphate <=> D-Xylulose 5-phosphate + D-Ribose 5-phosphate. Sedoheptulose 7-phosphate + D-Glyceraldehyde 3-phosphate <=> D-Ribose 5-phosphate + D-Xylulose 5-phosphate (R01641, EC 2.2.1.1). Catalysed by transketolase: tktA.
- D-Ribose 5-phosphate <=> 5-Phospho-alpha-D-ribose 1-diphosphate. ATP + D-Ribose 5-phosphate <=> AMP + 5-Phospho-alpha-D-ribose 1-diphosphate (R01049, EC 2.7.6.1). Catalysed by ribose-phosphate pyrophosphokinase: prs (PP4_45510).
- D-Ribose 5-phosphate <=> D-Ribulose 5-phosphate (R01056, EC 5.3.1.6). Catalysed by ribose 5-phosphate isomerase A: rpiA (PP4_52150).
- D-Glyceraldehyde 3-phosphate + Sedoheptulose 7-phosphate <=> D-Erythrose 4-phosphate + D-Fructose 6-phosphate. Sedoheptulose 7-phosphate + D-Glyceraldehyde 3-phosphate <=> D-Erythrose 4-phosphate + D-Fructose 6-phosphate (R08575, EC 2.2.1.2). Catalysed by transaldolase: tal (PP4_36800).
- D-Fructose 6-phosphate <=> D-Fructose 1,6-bisphosphate. D-Fructose 1,6-bisphosphate + H2O <=> D-Fructose 6-phosphate + Orthophosphate (R00762, EC 3.1.3.11). Catalysed by fructose-1,6-bisphosphatase I: fbp (PP4_51070).
- 2-Oxoadipate <=> Glutaryl-CoA. 2-Oxoadipate + CoA + NAD+ <=> Glutaryl-CoA + CO2 + NADH + H+ (R01933, EC 1.2.1.-). Catalysed by dihydrolipoyl dehydrogenase: bkdC, lpd; 2-oxoglutarate dehydrogenase E2 component (dihydrolipoamide succinyltransferase): sucB.
- Glutaryl-CoA <=> Crotonoyl-CoA. Glutaryl-CoA + Electron-transferring flavoprotein <=> Crotonoyl-CoA + Reduced electron-transferring flavoprotein + CO2 (R02488, EC 1.3.8.6). Catalysed by glutaryl-CoA dehydrogenase: gcdH (PP4_01520).
- Indole <=> L-Tryptophan. L-Serine + Indole <=> L-Tryptophan + H2O (R00674, EC 4.2.1.20). Catalysed by tryptophan synthase alpha chain: trpA; tryptophan synthase beta chain: trpB.
- Shikimate <=> 3-Dehydroshikimate. Shikimate + PQQ <=> 3-Dehydroshikimate + PQQH2 (R02415, EC 1.1.5.8). Catalysed by quinate dehydrogenase (quinone): quiA (PP4_21570), quiA (PP4_22620), quiA (PP4_30900).
- Urea <=> Urea-1-carboxylate. ATP + Urea + HCO3- <=> ADP + Orthophosphate + Urea-1-carboxylate (R00774, EC 6.3.4.6). Catalysed by urea/guanidine carboxylase: PP4_28990.
- L-Arginine <=> L-Citrulline. L-Arginine + H2O <=> L-Citrulline + Ammonia (R00552, EC 3.5.3.6). Catalysed by arginine deiminase: arcA (PP4_43150).
- L-Arginine <=> Agmatine. L-Arginine <=> Agmatine + CO2 (R00566, EC 4.1.1.19). Catalysed by arginine decarboxylase: adiA (PP4_16160); arginine decarboxylase: speA (PP4_06390).
- Agmatine <=> Putrescine. Agmatine + H2O <=> Putrescine + Urea (R01157, EC 3.5.3.11). Catalysed by agmatinase: speB (PP4_31380), speB (PP4_36200).
- Agmatine <=> N-Carbamoylputrescine. Agmatine + H2O <=> N-Carbamoylputrescine + Ammonia (R01416, EC 3.5.3.12). Catalysed by agmatine deiminase: aguA (PP4_02870).
- Prephenate <=> 3-(4-Hydroxyphenyl)pyruvate. Prephenate + NAD+ <=> 3-(4-Hydroxyphenyl)pyruvate + CO2 + NADH + H+ (R01728, EC 1.3.1.12). Catalysed by cyclohexadieny/prephenate dehydrogenase / 3-phosphoshikimate 1-carboxyvinyltransferase: tyrA_aroA.
- Isocitrate <=> Oxalosuccinate. Isocitrate + NADP+ <=> Oxalosuccinate + NADPH + H+ (R01899, EC 1.1.1.42). Catalysed by isocitrate dehydrogenase: icd2 (PP4_17410), icd (PP4_17420).
- Oxalosuccinate <=> 2-Oxoglutarate. Oxalosuccinate <=> 2-Oxoglutarate + CO2 (R00268, EC 1.1.1.42). Catalysed by isocitrate dehydrogenase: icd2, icd.
- (S)-Malate <=> Oxaloacetate. (S)-Malate + Quinone <=> Oxaloacetate + Hydroquinone (R00361, EC 1.1.5.4). Catalysed by malate dehydrogenase (quinone): mqo (PP4_11900), mqo (PP4_28880), mqo (PP4_45270).
- (S)-Malate <=> Fumarate. (S)-Malate <=> Fumarate + H2O (R01082, EC 4.2.1.2). Catalysed by fumarate hydratase, class I: fumA (PP4_09070); fumarate hydratase, class II: fumC (PP4_40160), fumC (PP4_43640).
- D-Glucose 1-phosphate <=> alpha-D-Glucose 6-phosphate (R00959, EC 5.4.2.2). Catalysed by phosphoglucomutase: pgm (PP4_22480); phosphomannomutase / phosphoglucomutase: algC.
- alpha-D-Glucose 6-phosphate <=> beta-D-Glucose 6-phosphate (R02739, EC 5.1.3.15, 5.3.1.9). Catalysed by glucose-6-phosphate 1-epimerase: PP4_53930; glucose-6-phosphate isomerase: pgi (PP4_46800).
- beta-D-Glucose 6-phosphate <=> D-Glucono-1,5-lactone 6-phosphate. beta-D-Glucose 6-phosphate + NADP+ <=> D-Glucono-1,5-lactone 6-phosphate + NADPH + H+ (R02736, EC 1.1.1.363, 1.1.1.49). Catalysed by glucose-6-phosphate 1-dehydrogenase: zwf (PP4_17130), zwf (PP4_42950), zwf (PP4_54120).
- D-Glucono-1,5-lactone 6-phosphate <=> 6-Phospho-D-gluconate. D-Glucono-1,5-lactone 6-phosphate + H2O <=> 6-Phospho-D-gluconate (R02035, EC 3.1.1.31). Catalysed by 6-phosphogluconolactonase: pgl (PP4_42940); 6-phosphogluconolactonase: PP4_38130.
- 6-Phospho-D-gluconate <=> D-Ribulose 5-phosphate. 6-Phospho-D-gluconate + NADP+ <=> D-Ribulose 5-phosphate + CO2 + NADPH + H+ (R01528, EC 1.1.1.44). Catalysed by 6-phosphogluconate dehydrogenase: gnd (PP4_17120).
- 6-Phospho-D-gluconate <=> D-Ribulose 5-phosphate. 6-Phospho-D-gluconate + NAD+ <=> D-Ribulose 5-phosphate + CO2 + NADH + H+ (R10221, EC 1.1.1.343). Catalysed by 6-phosphogluconate dehydrogenase: gnd.
- beta-D-Glucose 6-phosphate <=> D-Glucono-1,5-lactone 6-phosphate. beta-D-Glucose 6-phosphate + NAD+ <=> D-Glucono-1,5-lactone 6-phosphate + NADH + H+ (R10907, EC 1.1.1.363). Catalysed by glucose-6-phosphate 1-dehydrogenase: zwf.
- alpha-D-Glucose 6-phosphate <=> beta-D-Fructose 6-phosphate (R02740, EC 5.3.1.9). Catalysed by glucose-6-phosphate isomerase: pgi.
- alpha-D-Glucose 6-phosphate <=> D-Fructose 6-phosphate (R13199, EC 5.3.1.9). Catalysed by glucose-6-phosphate isomerase: pgi.
- D-Glucose 1-phosphate <=> D-Glucose 6-phosphate (R08639, EC 5.4.2.2). Catalysed by phosphoglucomutase: pgm; phosphomannomutase / phosphoglucomutase: algC.
- D-Glucose 6-phosphate <=> D-Glucose. ATP + D-Glucose <=> ADP + D-Glucose 6-phosphate (R00299, EC 2.7.1.2). Catalysed by glucokinase: glk (PP4_43050).
- D-Gluconic acid <=> 6-Phospho-D-gluconate. ATP + D-Gluconic acid <=> ADP + 6-Phospho-D-gluconate (R01737, EC 2.7.1.12). Catalysed by gluconokinase: gnuK (PP4_28230).
- D-Glucose <=> D-Glucono-1,5-lactone. D-Glucose + Ubiquinone <=> D-Glucono-1,5-lactone + Ubiquinol (R06620, EC 1.1.5.2). Catalysed by quinoprotein glucose dehydrogenase: gcd (PP4_09940).
- D-Glucose 6-phosphate <=> D-Fructose 6-phosphate (R00771, EC 5.3.1.9). Catalysed by glucose-6-phosphate isomerase: pgi.
- 1D-myo-Inositol 3-phosphate <=> myo-Inositol. 1D-myo-Inositol 3-phosphate + H2O <=> myo-Inositol + Orthophosphate (R01187, EC 3.1.3.25). Catalysed by myo-inositol-1(or 4)-monophosphatase: suhB (PP4_44370).
- myo-Inositol <=> 2,4,6/3,5-Pentahydroxycyclohexanone. myo-Inositol + NAD+ <=> 2,4,6/3,5-Pentahydroxycyclohexanone + NADH + H+ (R01183, EC 1.1.1.18). Catalysed by myo-inositol 2-dehydrogenase / D-chiro-inositol 1-dehydrogenase: idhA (PP4_21500).
- Starch <=> D-Glucose 1-phosphate. Starch + Orthophosphate <=> Amylose + D-Glucose 1-phosphate (R02111, EC 2.4.1.1). Catalysed by glycogen phosphorylase: glgP (PP4_51080); 4-alpha-glucanotransferase: malQ (PP4_17080).
- Starch <=> Maltose + Dextrin. Starch <=> Dextrin + Maltose (R02112, EC 3.2.1.1). Catalysed by maltose alpha-D-glucosyltransferase / alpha-amylase: treS (PP4_17010).
- Maltodextrin <=> Maltose. Maltodextrin + H2O <=> Maltose (R11262, EC 3.2.1.1). Catalysed by maltose alpha-D-glucosyltransferase / alpha-amylase: treS.
- L-Homoserine <=> O-Succinyl-L-homoserine. Succinyl-CoA + L-Homoserine <=> CoA + O-Succinyl-L-homoserine (R01777, EC 2.3.1.46). Catalysed by homoserine O-acetyltransferase/O-succinyltransferase: metX (PP4_51620).
- Succinate <=> Succinyl-CoA. ATP + Succinate + CoA <=> ADP + Orthophosphate + Succinyl-CoA (R00405, EC 6.2.1.5). Catalysed by succinyl-CoA synthetase alpha subunit: sucD (PP4_15730); succinyl-CoA synthetase beta subunit: sucC (PP4_15720).
- Succinate <=> Fumarate. Quinone + Succinate <=> Hydroquinone + Fumarate (R02164, EC 1.3.5.1). Catalysed by succinate dehydrogenase flavoprotein subunit: sdhA (PP4_15670); succinate dehydrogenase iron-sulfur subunit: sdhB (PP4_15680); succinate dehydrogenase cytochrome b subunit: sdhC (PP4_15650); succinate dehydrogenase membrane anchor subunit: sdhD (PP4_15660).
- Succinate <=> Succinyl-CoA. Succinyl-CoA + Acetate <=> Acetyl-CoA + Succinate (R10343, EC 2.8.3.18). Catalysed by succinyl-CoA:acetate CoA-transferase: PP4_01470.
- L-Threonine <=> Glycine. L-Threonine <=> Glycine + Acetaldehyde (R00751, EC 4.1.2.48). Catalysed by threonine aldolase: ltaE (PP4_03480).
- L-Threonine <=> 2-Oxobutanoate. L-Threonine <=> 2-Oxobutanoate + Ammonia (R00996, EC 4.3.1.19). Catalysed by threonine dehydratase: ilvA, PP4_25680; L-serine/L-threonine ammonia-lyase: PP4_28790.
- Links Echinenone and 3'-Hydroxyechinenone. Echinenone + 2 Reduced ferredoxin + H+ + Oxygen <=> 3'-Hydroxyechinenone + 2 Oxidized ferredoxin + H2O (R07561, EC 1.14.15.24). Catalysed by beta-carotene 3-hydroxylase: crtZ.
- Links 3'-Hydroxyechinenone and Adonixanthin. 3'-Hydroxyechinenone + 2 Reduced ferredoxin + H+ + Oxygen <=> Adonixanthin + 2 Oxidized ferredoxin + H2O (R07569, EC 1.14.15.24). Catalysed by beta-carotene 3-hydroxylase: crtZ.
- Echinenone <=> 3-Hydroxyechinenone. Echinenone + 2 Reduced ferredoxin + H+ + Oxygen <=> 3-Hydroxyechinenone + 2 Oxidized ferredoxin + H2O (R07562, EC 1.14.15.24). Catalysed by beta-carotene 3-hydroxylase: crtZ.
- 3-Hydroxyechinenone <=> Adonixanthin. 3-Hydroxyechinenone + 2 Reduced ferredoxin + H+ + Oxygen <=> Adonixanthin + 2 Oxidized ferredoxin + H2O (R07570, EC 1.14.15.24). Catalysed by beta-carotene 3-hydroxylase: crtZ.
- Penicillin <=> 6-Aminopenicillanate. Penicillin + H2O <=> Carboxylate + 6-Aminopenicillanate (R02170, EC 3.5.1.11). Catalysed by penicillin G amidase: PP4_52290.
- Fe-coproporphyrin III <=> Coproporphyrin III. Fe-coproporphyrin III + 2 H+ <=> Coproporphyrin III + Fe2+ (R11329, EC 4.99.1.9). Catalysed by protoporphyrin/coproporphyrin ferrochelatase: hemH.
- Aminofructose 6-phosphate <=> Iminoerythrose 4-phosphate. Aminofructose 6-phosphate + D-Ribose 5-phosphate <=> Iminoerythrose 4-phosphate + Sedoheptulose 7-phosphate (R06590, EC 2.2.1.1). Catalysed by transketolase: tktA.
- AMP <=> ADP. ATP + AMP <=> 2 ADP (R00127, EC 2.7.4.3). Catalysed by adenylate kinase: adk (PP4_42050).
- IMP <=> 1-(5'-Phosphoribosyl)-5-formamido-4-imidazolecarboxamide. IMP + H2O <=> 1-(5'-Phosphoribosyl)-5-formamido-4-imidazolecarboxamide (R01127, EC 3.5.4.10). Catalysed by phosphoribosylaminoimidazolecarboxamide formyltransferase / IMP cyclohydrolase: purH (PP4_48890).
- IMP <=> Xanthosine 5'-phosphate. IMP + NAD+ + H2O <=> Xanthosine 5'-phosphate + NADH + H+ (R01130, EC 1.1.1.205). Catalysed by IMP dehydrogenase: guaB (PP4_42850).
- Xanthosine 5'-phosphate <=> Xanthine. Xanthosine 5'-phosphate + Diphosphate <=> Xanthine + 5-Phospho-alpha-D-ribose 1-diphosphate (R02142, EC 2.4.2.22, 2.4.2.8). Catalysed by hypoxanthine phosphoribosyltransferase: PP4_45310; xanthine phosphoribosyltransferase: xpt (PP4_53300).
- Xanthosine 5'-phosphate <=> Xanthosine. Xanthosine 5'-phosphate + H2O <=> Xanthosine + Orthophosphate (R02719, EC 3.1.3.5). Catalysed by 5'-nucleotidase: PP4_19590; 5'/3'-nucleotidase: surE (PP4_41480).
- Xanthosine <=> Xanthine. Xanthosine + Orthophosphate <=> Xanthine + alpha-D-Ribose 1-phosphate (R02297, EC 2.4.2.1). Catalysed by purine/pyrimidine-nucleoside phosphorylase: PP4_15230.
- L-Asparagine <=> L-Aspartate. L-Asparagine + H2O <=> L-Aspartate + Ammonia (R00485, EC 3.5.1.1, 3.5.1.38). Catalysed by L-asparaginase: ansA (PP4_05290), PP4_11040; glutamin-(asparagin-)ase: ansB.
- Sulfate <=> Adenylyl sulfate. ATP + Sulfate <=> Diphosphate + Adenylyl sulfate (R00529, EC 2.7.7.4). Catalysed by bifunctional enzyme CysN/CysC: cysNC (PP4_08160); sulfate adenylyltransferase subunit 2: cysD (PP4_08150).
- L-Asparagine <=> L-Aspartate. ATP + L-Aspartate + L-Glutamine + H2O <=> AMP + Diphosphate + L-Asparagine + L-Glutamate (R00578, EC 6.3.5.4). Catalysed by asparagine synthase (glutamine-hydrolysing): asnB (PP4_40200).
- N-Acetylornithine <=> L-Ornithine. N-Acetylornithine + H2O <=> Acetate + L-Ornithine (R00669, EC 3.5.1.16). Catalysed by acetylornithine deacetylase: PP4_22600, argE (PP4_52580).
- Ethanol <=> Acetaldehyde. Ethanol + NADP+ <=> Acetaldehyde + NADPH + H+ (R00746, EC 1.1.1.2). Catalysed by alcohol dehydrogenase (NADP+): PP4_33760.
- Ethanol <=> Acetaldehyde. Ethanol + NAD+ <=> Acetaldehyde + NADH + H+ (R00754, EC 1.1.1.1). Catalysed by S-(hydroxymethyl)glutathione dehydrogenase / alcohol dehydrogenase: adhC (PP4_41520); alcohol dehydrogenase, propanol-preferring: adhP (PP4_18430).
- 5-Phosphoribosylamine <=> 5-Phospho-alpha-D-ribose 1-diphosphate. 5-Phosphoribosylamine + Diphosphate + L-Glutamate <=> L-Glutamine + 5-Phospho-alpha-D-ribose 1-diphosphate + H2O (R01072, EC 2.4.2.14). Catalysed by amidophosphoribosyltransferase: purF (PP4_38340).
- L-Leucine <=> 4-Methyl-2-oxopentanoate. L-Leucine + H2O + NAD+ <=> 4-Methyl-2-oxopentanoate + Ammonia + NADH + H+ (R01088, EC 1.4.1.9). Catalysed by leucine dehydrogenase: ldh.
- L-Leucine <=> 4-Methyl-2-oxopentanoate. L-Leucine + 2-Oxoglutarate <=> 4-Methyl-2-oxopentanoate + L-Glutamate (R01090, EC 2.6.1.42). Catalysed by branched-chain amino acid aminotransferase: ilvE.
- Butanoyl-CoA <=> Crotonoyl-CoA. Butanoyl-CoA + NAD+ <=> Crotonoyl-CoA + NADH + H+ (R01171, EC 1.3.1.44). Catalysed by enoyl-[acyl-carrier protein] reductase / trans-2-enoyl-CoA reductase (NAD+): PP4_07240.
- Butanoyl-CoA <=> Crotonoyl-CoA. Butanoyl-CoA + FAD <=> FADH2 + Crotonoyl-CoA (R01175, EC 1.3.8.1, 1.3.8.7). Catalysed by butyryl-CoA dehydrogenase: PP4_35990; acyl-CoA dehydrogenase: PP4_19770, PP4_20970, PP4_26580, PP4_35670.
- alpha-D-Glucose <=> beta-D-Glucose (R01602, EC 5.1.3.3). Catalysed by aldose 1-epimerase: PP4_11110.
- beta-D-Glucose <=> beta-D-Glucose 6-phosphate. ATP + beta-D-Glucose <=> ADP + beta-D-Glucose 6-phosphate (R01600, EC 2.7.1.2). Catalysed by glucokinase: glk.
- Apo-[acyl-carrier protein] <=> Acyl-carrier protein. CoA + Apo-[acyl-carrier protein] <=> Adenosine 3',5'-bisphosphate + Acyl-carrier protein (R01625, EC 2.7.8.7). Catalysed by enterobactin synthetase component D / holo-[acyl-carrier protein] synthase: PP4_11230.
- alpha-D-Glucose <=> alpha-D-Glucose 6-phosphate. ATP + alpha-D-Glucose <=> ADP + alpha-D-Glucose 6-phosphate (R01786, EC 2.7.1.2). Catalysed by glucokinase: glk.
- (S)-3-Hydroxybutanoyl-CoA <=> Acetoacetyl-CoA. (S)-3-Hydroxybutanoyl-CoA + NAD+ <=> Acetoacetyl-CoA + NADH + H+ (R01975, EC 1.1.1.35). Catalysed by 3-hydroxyacyl-CoA dehydrogenase / enoyl-CoA hydratase / 3-hydroxybutyryl-CoA epimerase / enoyl-CoA isomerase: fadB (PP4_37140).
- N-Acetylornithine <=> N-Acetyl-L-glutamate 5-semialdehyde. N-Acetylornithine + 2-Oxoglutarate <=> N-Acetyl-L-glutamate 5-semialdehyde + L-Glutamate (R02283, EC 2.6.1.11). Catalysed by acetylornithine/N-succinyldiaminopimelate aminotransferase: PP4_04030.
- Prunasin <=> Mandelonitrile. Prunasin + H2O <=> Mandelonitrile + D-Glucose (R02558, EC 3.2.1.21). Catalysed by beta-glucosidase: bglX.
- (R,R)-Butane-2,3-diol <=> (R)-Acetoin. (R,R)-Butane-2,3-diol + NAD+ <=> (R)-Acetoin + NADH + H+ (R02946, EC 1.1.1.4). Catalysed by (R,R)-butanediol dehydrogenase / meso-butanediol dehydrogenase / diacetyl reductase: PP4_06240.
- Prunasin <=> Amygdalin. Prunasin + D-Glucose <=> Amygdalin + H2O (R02985, EC 3.2.1.21). Catalysed by beta-glucosidase: bglX.
- (S)-3-Hydroxybutanoyl-CoA <=> Crotonoyl-CoA. (S)-3-Hydroxybutanoyl-CoA <=> Crotonoyl-CoA + H2O (R03026, EC 4.2.1.17). Catalysed by enoyl-CoA hydratase: paaF (PP4_26090), dcaE (PP4_27160), PP4_35980; 3-hydroxyacyl-CoA dehydrogenase / enoyl-CoA hydratase / 3-hydroxybutyryl-CoA epimerase / enoyl-CoA isomerase: fadB.
- (S)-2-Methylbutanoyl-CoA <=> 2-Methylbut-2-enoyl-CoA. (S)-2-Methylbutanoyl-CoA + Acceptor <=> 2-Methylbut-2-enoyl-CoA + Reduced acceptor (R03172, EC 1.3.8.1, 1.3.8.7). Catalysed by butyryl-CoA dehydrogenase: PP4_35990; acyl-CoA dehydrogenase: PP4_19770, PP4_20970, PP4_26580, PP4_35670.
- Links (S)-2-Methylbutanoyl-CoA and CoA. (S)-2-Methylbutanoyl-CoA + Enzyme N6-(dihydrolipoyl)lysine <=> CoA + [Dihydrolipoyllysine-residue (2-methylpropanoyl)transferase] S-(2-methylbutanoyl)dihydrolipoyllysine (R03174, EC 2.3.1.168). Catalysed by 2-oxoisovalerate dehydrogenase E2 component (dihydrolipoyl transacylase): bkdB (PP4_13580).
- 5-Phosphoribosylamine <=> 5'-Phosphoribosylglycinamide. ATP + 5-Phosphoribosylamine + Glycine <=> ADP + Orthophosphate + 5'-Phosphoribosylglycinamide (R04144, EC 6.3.4.13). Catalysed by phosphoribosylamine---glycine ligase: purD (PP4_48900).
- 5'-Phosphoribosylglycinamide <=> 5'-Phosphoribosyl-N-formylglycinamide. 10-Formyltetrahydrofolate + 5'-Phosphoribosylglycinamide <=> Tetrahydrofolate + 5'-Phosphoribosyl-N-formylglycinamide (R04325, EC 2.1.2.2). Catalysed by phosphoribosylglycinamide formyltransferase 1: purN (PP4_41070).
- 5'-Phosphoribosyl-N-formylglycinamide <=> 2-(Formamido)-N1-(5'-phosphoribosyl)acetamidine. ATP + 5'-Phosphoribosyl-N-formylglycinamide + L-Glutamine + H2O <=> ADP + Orthophosphate + 2-(Formamido)-N1-(5'-phosphoribosyl)acetamidine + L-Glutamate (R04463, EC 6.3.5.3). Catalysed by phosphoribosylformylglycinamidine synthase: purL (PP4_42790).
- 2-(Formamido)-N1-(5'-phosphoribosyl)acetamidine <=> Aminoimidazole ribotide. ATP + 2-(Formamido)-N1-(5'-phosphoribosyl)acetamidine <=> ADP + Orthophosphate + Aminoimidazole ribotide (R04208, EC 6.3.3.1). Catalysed by phosphoribosylformylglycinamidine cyclo-ligase: purM (PP4_41060).
- Aminoimidazole ribotide <=> 5-Carboxyamino-1-(5-phospho-D-ribosyl)imidazole. ATP + Aminoimidazole ribotide + HCO3- <=> ADP + Orthophosphate + 5-Carboxyamino-1-(5-phospho-D-ribosyl)imidazole (R07404, EC 6.3.4.18). Catalysed by 5-(carboxyamino)imidazole ribonucleotide synthase: purK (PP4_53960).
- 5-Carboxyamino-1-(5-phospho-D-ribosyl)imidazole <=> 1-(5-Phospho-D-ribosyl)-5-amino-4-imidazolecarboxylate (R07405, EC 5.4.99.18). Catalysed by 5-(carboxyamino)imidazole ribonucleotide mutase: purE (PP4_53970).
- 1-(5-Phospho-D-ribosyl)-5-amino-4-imidazolecarboxylate <=> 1-(5'-Phosphoribosyl)-5-amino-4-(N-succinocarboxamide)-imidazole. ATP + 1-(5-Phospho-D-ribosyl)-5-amino-4-imidazolecarboxylate + L-Aspartate <=> ADP + Orthophosphate + 1-(5'-Phosphoribosyl)-5-amino-4-(N-succinocarboxamide)-imidazole (R04591, EC 6.3.2.6). Catalysed by phosphoribosylaminoimidazole-succinocarboxamide synthase: purC (PP4_11800).
- 1-(5'-Phosphoribosyl)-5-amino-4-(N-succinocarboxamide)-imidazole <=> 1-(5'-Phosphoribosyl)-5-amino-4-imidazolecarboxamide. 1-(5'-Phosphoribosyl)-5-amino-4-(N-succinocarboxamide)-imidazole <=> Fumarate + 1-(5'-Phosphoribosyl)-5-amino-4-imidazolecarboxamide (R04559, EC 4.3.2.2). Catalysed by adenylosuccinate lyase: purB (PP4_17370).
- 1-(5'-Phosphoribosyl)-5-amino-4-imidazolecarboxamide <=> 1-(5'-Phosphoribosyl)-5-formamido-4-imidazolecarboxamide. 10-Formyltetrahydrofolate + 1-(5'-Phosphoribosyl)-5-amino-4-imidazolecarboxamide <=> Tetrahydrofolate + 1-(5'-Phosphoribosyl)-5-formamido-4-imidazolecarboxamide (R04560, EC 2.1.2.3). Catalysed by phosphoribosylaminoimidazolecarboxamide formyltransferase / IMP cyclohydrolase: purH.
- 5'-Phosphoribosylglycinamide <=> 5'-Phosphoribosyl-N-formylglycinamide. Formate + ATP + 5'-Phosphoribosylglycinamide <=> ADP + Orthophosphate + 5'-Phosphoribosyl-N-formylglycinamide (R06974, EC 6.3.1.21). Catalysed by phosphoribosylglycinamide formyltransferase 2: purT (PP4_42540).
- (2S,3S)-3-Hydroxy-2-methylbutanoyl-CoA <=> 2-Methylacetoacetyl-CoA. (2S,3S)-3-Hydroxy-2-methylbutanoyl-CoA + NAD+ <=> 2-Methylacetoacetyl-CoA + NADH + H+ (R04203, EC 1.1.1.35). Catalysed by 3-hydroxyacyl-CoA dehydrogenase / enoyl-CoA hydratase / 3-hydroxybutyryl-CoA epimerase / enoyl-CoA isomerase: fadB.
- (2S,3S)-3-Hydroxy-2-methylbutanoyl-CoA <=> 2-Methylbut-2-enoyl-CoA. (2S,3S)-3-Hydroxy-2-methylbutanoyl-CoA <=> 2-Methylbut-2-enoyl-CoA + H2O (R04204, EC 4.2.1.17). Catalysed by enoyl-CoA hydratase: paaF, dcaE, PP4_35980; 3-hydroxyacyl-CoA dehydrogenase / enoyl-CoA hydratase / 3-hydroxybutyryl-CoA epimerase / enoyl-CoA isomerase: fadB.
- 2-Octaprenyl-6-methoxy-1,4-benzoquinone <=> 2-Octaprenyl-3-methyl-6-methoxy-1,4-benzoquinone. 2-Octaprenyl-6-methoxy-1,4-benzoquinone + S-Adenosyl-L-methionine <=> 2-Octaprenyl-3-methyl-6-methoxy-1,4-benzoquinone + S-Adenosyl-L-homocysteine (R04990). Catalysed by demethylmenaquinone methyltransferase / 2-methoxy-6-polyprenyl-1,4-benzoquinol methylase: ubiE.
- Ethanol <=> Acetaldehyde. Ethanol + 2 Ferricytochrome c <=> 2 Ferrocytochrome c + Acetaldehyde + 2 H+ (R05198, EC 1.1.2.8). Catalysed by alcohol dehydrogenase (cytochrome c): pedH (PP4_31590), pedE (PP4_31640).
- 2-Octaprenyl-3-methyl-5-hydroxy-6-methoxy-1,4-benzoquinone <=> Ubiquinone-8. 2-Octaprenyl-3-methyl-5-hydroxy-6-methoxy-1,4-benzoquinone + S-Adenosyl-L-methionine <=> Ubiquinone-8 + S-Adenosyl-L-homocysteine (R05614, EC 2.1.1.64). Catalysed by 2-polyprenyl-6-hydroxyphenyl methylase / 3-demethylubiquinone-9 3-methyltransferase: ubiG.
- Ethanol <=> Acetaldehyde. Ethanol + Ubiquinone <=> Acetaldehyde + Ubiquinol (R09479, EC 1.1.5.5). Catalysed by alcohol dehydrogenase (quinone), cytochrome c subunit: PP4_22070, gadA (PP4_27710).
- meso-2,3-Butanediol <=> (S)-Acetoin. meso-2,3-Butanediol + NAD+ <=> (S)-Acetoin + NADH + H+ (R10504, EC 1.1.1.-). Catalysed by (R,R)-butanediol dehydrogenase / meso-butanediol dehydrogenase / diacetyl reductase: PP4_06240.
- UDP-glucose <=> D-Glucose 1-phosphate. UTP + D-Glucose 1-phosphate <=> Diphosphate + UDP-glucose (R00289, EC 2.7.7.9). Catalysed by UTP--glucose-1-phosphate uridylyltransferase: galU (PP4_18610).
- (S)-3-Methyl-2-oxopentanoic acid + Enzyme N6-(lipoyl)lysine <=> [Dihydrolipoyllysine-residue (2-methylpropanoyl)transferase] S-(2-methylbutanoyl)dihydrolipoyllysine + CO2 (R04225, EC 1.2.4.4). Catalysed by 2-oxoisovalerate dehydrogenase E1 component subunit alpha: bkdA1 (PP4_13600); 2-oxoisovalerate dehydrogenase E1 component subunit beta: bkdA2 (PP4_13590).
- Enzyme N6-(dihydrolipoyl)lysine + NAD+ <=> Enzyme N6-(lipoyl)lysine + NADH + H+ (R07618, EC 1.8.1.4). Catalysed by dihydrolipoyl dehydrogenase: bkdC, lpd.

## Other genes on the map
- glpE (PP4_04310): thiosulfate sulfurtransferase GlpE [K02439; EC 2.8.1.1]
- plsX (PP4_38760): phosphate acyltransferase [K03621; EC 2.3.1.274]
- pvdA (PP4_20100): L-ornithine N5-oxygenase [K10531; EC 1.14.13.195, 1.14.13.196]

The pathway described above: Biosynthesis of secondary metabolites - Pseudomonas putida NBRC 14164
KEGG pathway ppun01110

## Modules complete in this genome
- Valine/isoleucine biosynthesis, pyruvate => valine / 2-oxobutanoate => isoleucine (M00019)
- Cysteine biosynthesis, serine => cysteine (M00021)
- Shikimate pathway, phosphoenolpyruvate + erythrose-4P => chorismate (M00022)
- Tryptophan biosynthesis, chorismate => tryptophan (M00023)
- Phenylalanine biosynthesis, chorismate => phenylpyruvate => phenylalanine (M00024)
- Riboflavin biosynthesis, plants and bacteria, GTP => riboflavin/FMN/FAD (M00125)
- Histidine biosynthesis, PRPP => histidine (M00026)
- Tyrosine biosynthesis, chorismate => arogenate => tyrosine (M00040)
- Glyoxylate cycle (M00012)
- Ubiquinone biosynthesis, prokaryotes, chorismate (+ polyprenyl-PP) => ubiquinol (M00117)
- Threonine biosynthesis, aspartate => homoserine => threonine (M00018)
- Heme biosynthesis, plants and bacteria, glutamate => heme (M00121)
- Leucine biosynthesis, 2-oxoisovalerate => 2-oxoisocaproate (M00432)
- Siroheme biosynthesis, glutamyl-tRNA => siroheme (M00846)
- dTDP-L-Rha biosynthesis, Glc-1P => dTDP-L-Rha (M00793)
